EMBL GEMs Erythrobacter litoralis DSM 8509: Murein Biosynthesis
Organism: Erythrobacter litoralis DSM 8509
12 reactions and 6 genes.
The model file names no subsystems; reactions are grouped by the subsystem or pathway that their identifiers have in BiGG, VMH, KEGG or MetaCyc, so a group may be only a fragment of its pathway.

1. Murein D,D-carboxypeptidase (murein5p3p) (periplasm), EC 3.4.16.4
   H2O + Two linked disacharide pentapeptide and tripeptide murein units (uncrosslinked, middle of chain) → D-Alanine + Two linked disacharide tetrapeptide and tripeptide murein units (uncrosslinked, middle of chain)  (periplasm)
   Genes: WP_034901518.1

2. Murein L,D-carboxypeptidase (murein4p3p) (periplasm), EC 3.4.17.13
   H2O + Two linked disacharide tetrapeptide and tripeptide murein units (uncrosslinked, middle of chain) → D-Alanine + Two linked disacharide tripeptide murein units (uncrosslinked, middle of chain)  (periplasm)

3. Murein polymerizing transglycosylase
   2 Undecaprenyl-diphospho-N-acetylmuramoyl-(N-acetylglucosamine)-L-ala-D-glu-meso-2,6-diaminopimeloyl-D-ala-D-ala [cytosol] → 2 H+ [cytosol] + 2 Undecaprenyl diphosphate [cytosol] + Two linked disacharide pentapeptide murein units (uncrosslinked, middle of chain) [periplasm]
   Genes: WP_034903282.1 or WP_034904700.1 or WP_051698471.1 or WP_081845631.1

4. Murein crosslinking transpeptidase 1A:(A2pm->D-ala) (periplasm)
   Two linked disacharide pentapeptide murein units (uncrosslinked, middle of chain) → D-Alanine + Two disacharide linked murein units, pentapeptide crosslinked tetrapeptide (A2pm->D-ala) (middle of chain)  (periplasm)
   Genes: WP_034901367.1 or WP_034903282.1 or WP_081845631.1

5. Murein D,D-carboxypeptidase (murein5px4p) (periplasm), EC 3.4.16.4
   H2O + Two disacharide linked murein units, pentapeptide crosslinked tetrapeptide (A2pm->D-ala) (middle of chain) → D-Alanine + Two disacharide linked murein units, tetrapeptide corsslinked tetrapeptide (A2pm->D-ala) (middle of chain)  (periplasm)
   Genes: WP_034901518.1

6. Murein crosslinking transpeptidase 1B:(A2pm->A2pm) (periplasm)
   Two linked disacharide pentapeptide murein units (uncrosslinked, middle of chain) → D-Alanyl-D-alanine + Two disacharide linked murein units, pentapeptide corsslinked tripeptide (A2pm->A2pm) (middle of chain)  (periplasm)
   Genes: WP_034901367.1 or WP_034903282.1

7. Murein D,D-carboxypeptidase (murein5p5p) (periplasm), EC 3.4.16.4
   H2O + Two linked disacharide pentapeptide murein units (uncrosslinked, middle of chain) → D-Alanine + Two linked disacharide pentapeptide and tetrapeptide murein units (uncrosslinked, middle of chain)  (periplasm)
   Genes: WP_034901518.1

8. Murein D,D-carboxypeptidase (murein5p4p) (periplasm), EC 3.4.16.4
   H2O + Two linked disacharide pentapeptide and tetrapeptide murein units (uncrosslinked, middle of chain) → D-Alanine + Two linked disacharide tetrapeptide murein units (uncrosslinked, middle of chain)  (periplasm)
   Genes: WP_034901518.1

9. Murein L,D-carboxypeptidase (murein4p4p) (periplasm), EC 3.4.17.13
   H2O + Two linked disacharide tetrapeptide murein units (uncrosslinked, middle of chain) → D-Alanine + Two linked disacharide tetrapeptide and tripeptide murein units (uncrosslinked, middle of chain)  (periplasm)

10. Murein polymerizing transglycosylase 2 (three linked units)
   Undecaprenyl-diphospho-N-acetylmuramoyl-(N-acetylglucosamine)-L-ala-D-glu-meso-2,6-diaminopimeloyl-D-ala-D-ala [cytosol] + Two linked disacharide pentapeptide murein units (uncrosslinked, middle of chain) [periplasm] → H+ [cytosol] + Undecaprenyl diphosphate [cytosol] + Three linked disacharide pentapeptide murein units (uncrosslinked, middle of chain) [periplasm]
   Genes: WP_034903282.1

11. Murein crosslinking transpeptidase 1A:(A2pm->D-ala) (periplasm)
   Three linked disacharide pentapeptide murein units (uncrosslinked, middle of chain) → 2 D-Alanine + Three disacharide linked murein units (pentapeptide crosslinked tetrapeptide (A2pm->D-ala) tetrapeptide corsslinked tetrapeptide (A2pm->D-ala)) (middle of chain)  (periplasm)
   Genes: WP_034901367.1 or WP_034903282.1 or WP_081845631.1

12. Murein D,D-carboxypeptidase (murein5px4px4p) (periplasm), EC 3.4.16.4
   H2O + Three disacharide linked murein units (pentapeptide crosslinked tetrapeptide (A2pm->D-ala) tetrapeptide corsslinked tetrapeptide (A2pm->D-ala)) (middle of chain) → D-Alanine + Three disacharide linked murein units (tetrapeptide crosslinked tetrapeptide (A2pm->D-ala) & tetrapeptide corsslinked tetrapeptide (A2pm->D-ala)) (middle of chain)  (periplasm)
   Genes: WP_034901518.1

Genes: WP_034901367.1, WP_034903282.1, WP_081845631.1, WP_034901518.1, WP_034904700.1, WP_051698471.1